AGORA2 Escherichia coli 9 1649: Sphingolipid metabolism
Organism: Escherichia coli 9 1649
13 reactions and 7 genes.

- N-Acetyl-D-galactosaminyl-1,4-beta-N-acetylneuraminyl-2,3-alpha-D- galactosyl-1,4-beta-D-glucosylceramide + H2O ⇌ N-acetylneuraminate + GA2 in the cytosol. N-Acetyl-D-galactosaminyl-(N-acetylneuraminyl)-D-galactosyl-D-glucosylceramide Hydrolase, encoded by WP_000871488.1.
- beta-D-Galactosyl-1,4-beta-D-glucosylceramide + N-acetylneuraminate ⇌ alpha-N-acetylneuraminosyl-(2->3)-beta-D-galactosyl-(1->4)-beta-D-glucosylceramide(1-) + H2O in the cytosol. (N-Acetylneuraminyl)-D-galactosyl-D-glucosylceramide hydrolase, encoded by WP_000871488.1.
- beta-D-Galactosyl-1,4-beta-D-glucosylceramide + H2O ⇌ D-Galactose + D-glucosyl-N-acylsphingosine in the cytosol. beta-D-Galactosyl-1,4-beta-D-glucosylceramide galactohydrolase, encoded by EC91649_RS22915.
- beta-D-Galactosyl-1,4-beta-D-glucosylceramide + H2O ⇌ beta D-Galactose + D-glucosyl-N-acylsphingosine in the cytosol. beta-D-Galactosyl-1,4-beta-D-glucosylceramide galactohydrolase, encoded by EC91649_RS22915.
- ceramide 1-phosphate(2-) + H2O → N-acylsphingosine + phosphate in the cytosol. Phosphatidate Phosphatase (EC 3.1.3.4), encoded by WP_001350296.1.
- N-acylsphingosine + Phosphatidylcholine → diglyceride + sphingomyelin betaine in the cytosol. Sphingomyelin Synthase (Homo Sapiens), encoded by WP_000461633.1.
- H2O + sphingomyelin betaine → choline phosphate(1-) + N-acylsphingosine + H+ in the cytosol. Sphingomyelin Phosphodiesterase (EC 3.1.4.12), encoded by EC91649_RS06755.
- Phosphodimethylethanolamine + S-Adenosyl-L-methionine ⇌ S-Adenosyl-L-homocysteine + choline phosphate(1-) in the cytosol. S-Adenosyl-L-Methionine:Phosphodimethylethanolamine N-Methyltransferase (EC 2.1.1.103), encoded by WP_000139093.1.
- N-methylethanolaminium phosphate(1-) + S-Adenosyl-L-methionine ⇌ Phosphodimethylethanolamine + S-Adenosyl-L-homocysteine + 2 H+ in the cytosol. S-Adenosyl-L-Methionine:Methylethanolamine Phosphate N-Methyltransferase (EC 2.1.1.103), encoded by WP_000139093.1.
- H2O + sphingosine 1-phosphate(1-) → phosphate + sphingosine(1+) in the cytosol. Phosphatidate Phosphatase (EC 3.1.3.4), encoded by WP_001350296.1.
- N-acetylneuraminosyl-D-galactosyl-N-acetyl-D-galactosaminyl-(N-acetylneuraminosyl)-D-galactosyl-D-glucosylceramide dianion + H2O → N-acetylneuraminate + ganglioside GM1 in the cytosol. Sialidase, Cytosol (Neu2), encoded by WP_000871488.1.
- H+ + Palmitoyl-CoA (n-C16:0CoA) + L-serine → (2S)-1-hydroxy-3-oxooctadecan-2-aminium + CO2 + CoA in the cytosol. Serine C-Palmitoyltransferase (EC 2.3.1.50), encoded by WP_000184858.1.
- H2O + (2S,3R)-2-azaniumyl-3-hydroxyoctadecyl phosphate → phosphate + sphinganine(1+) in the cytosol. 3-Sn-Phosphatidate Phosphohydrolase Sphingolipid Metabolism (EC 3.1.3.4), encoded by WP_001350296.1.